Lysine biosynthesis in Pseudomonas putida S16
Subsystem of Path2Models BMID000000140458, a genome-scale metabolic model of Pseudomonas putida S16. It holds 16 reactions and 42 genes.
The model assigns no subsystems; reactions are grouped by the KEGG pathway of their KEGG reaction, so a group may be only a fragment of its pathway. Arrows are two-way because the pipeline did not curate directions.

1. ATP:L-aspartate 4-phosphotransferase, EC 2.7.2.4
   ATP + L-aspartate(1-) <-> 4-phosphonato-L-aspartic acid(2-) + ADP  (intracellular)
   Genes: PPS_3817 or MetaCyc_GH0R_3769_MONOMER

2. L-Aspartate-4-semialdehyde:NADP+ oxidoreductase (phosphorylating), EC 1.2.1.11
   H(+) + 4-phosphonato-L-aspartic acid(2-) + NADPH <-> L-aspartate 4-semialdehyde + NADP(+) + phosphate  (intracellular)
   Genes: PPS_1578 or MetaCyc_GH0R_1564_MONOMER or MetaCyc_GH0R_1565_MONOMER

3. L-Homoserine:NAD+ oxidoreductase, EC 1.1.1.3
   H(+) + NADH(2-) + L-aspartate 4-semialdehyde <-> L-homoserine zwitterion + NAD(+)  (intracellular)
   Genes: PPS_0664 or PPS_1120

4. L-homoserine:NADP+ oxidoreductase, EC 1.1.1.3
   H(+) + L-aspartate 4-semialdehyde + NADPH <-> L-homoserine zwitterion + NADP(+)  (intracellular)
   Genes: PPS_0664 or PPS_1120 or MetaCyc_GH0R_658_MONOMER or MetaCyc_GH0R_1106_MONOMER

5. 2,3,4,5-Tetrahydrodipicolinate:NADP+ oxidoreductase, EC 1.3.1.26
   H(+) + NADPH + (S)-2,3-dihydrodipicolinate <-> (S)-2,3,4,5-tetrahydrodipicolinate(2-) + NADP(+)  (intracellular)
   Genes: PPS_4571 or MetaCyc_GH0R_4513_MONOMER

6. 2,3,4,5-Tetrahydrodipicolinate:NAD+ oxidoreductase, EC 1.3.1.26
   H(+) + NADH(2-) + (S)-2,3-dihydrodipicolinate <-> (S)-2,3,4,5-tetrahydrodipicolinate(2-) + NAD(+)  (intracellular)
   Genes: PPS_4571

7. Succinyl-CoA:2,3,4,5-tetrahydropyridine-2,6-dicarboxylate N-succinyltransferase, EC 2.3.1.117
   H2O + (S)-2,3,4,5-tetrahydrodipicolinate(2-) + succinyl-CoA(5-) <-> CoA + L-2-succinylamino-6-oxoheptanedioate(3-)  (intracellular)
   Genes: PPS_1180

8. N-Succinyl-L-2,6-diaminoheptanedioate:2-oxoglutarate amino-transferase, EC 2.6.1.17
   L-2-succinylamino-6-oxoheptanedioate(3-) + L-glutamate <-> N-(3-carboxylatopropionyl)-LL-2,6-diaminopimelate(2-) + 2-oxoglutarate  (intracellular)
   Genes: PPS_0368 or PPS_1183 or PPS_3826 or MetaCyc_GH0R_1169_MONOMER or MetaCyc_GH0R_3778_MONOMER

9. N-Succinyl-LL-2,6-diaminoheptanedioate amidohydrolase, EC 3.5.1.18
   succinate(2-) + (2S,6S)-2,6-diaminopimelic acid dizwitterion <-> N-(3-carboxylatopropionyl)-LL-2,6-diaminopimelate(2-) + H2O  (intracellular)
   Genes: PPS_1175 or MetaCyc_GH0R_1161_MONOMER

10. R04336, EC 3.5.99.-
   H(+) + H2O + (S)-2,3,4,5-tetrahydrodipicolinate(2-) <-> (S)-2-amino-6-oxopimelate  (intracellular)

11. L-aspartate-4-semialdehyde hydro-lyase [adding pyruvate and cyclizing; (2S,4S)-4-hydroxy-2,3,4,5-tetrahydrodipicolinate-forming], EC 4.3.3.-, 4.3.3.7
   pyruvate + L-aspartate 4-semialdehyde <-> H(+) + H2O + (4S)-4-hydroxy-2,3,4,5-tetrahydro-(2S)-dipicolinate  (intracellular)
   Genes: PPS_1628 or PPS_2174 or PPS_2321 or PPS_3965 or PPS_3980 or MetaCyc_GH0R_1612_MONOMER or MetaCyc_GH0R_2146_MONOMER or MetaCyc_GH0R_2293_MONOMER or MetaCyc_GH0R_3917_MONOMER or MetaCyc_GH0R_3932_MONOMER

12. UDP-N-acetylmuramoyl-L-alanyl-D-glutamyl-meso-2,6-diaminoheptanedioate:D-alanyl-D-alanine ligase(ADP-forming), EC 6.3.2.10, 6.3.2.15
   H(+) + UDP-N-acetylmuramoyl-L-alanyl-D-glutamyl-6-carboxy-L-lysyl-D-alanyl-D-alanine + ADP + phosphate <-> UDP-N-acetylmuramoyl-L-alanyl-D-gamma-glutamyl-meso-2,6-diaminoheptanedioate(4-) + ATP + D-alanyl-D-alanine  (intracellular)
   Genes: PPS_4360 or MetaCyc_GH0R_4304_MONOMER

13. UDP-N-acetylmuramoyl-L-alanyl-D-glutamate:(L)-meso-2,6-diaminoheptanedioate gamma-ligase (ADP-forming), EC 6.3.2.13
   H(+) + UDP-N-acetylmuramoyl-L-alanyl-D-gamma-glutamyl-meso-2,6-diaminoheptanedioate(4-) + ADP + phosphate <-> ATP + meso-2,6-diaminopimelic acid dizwitterion + UDP-N-acetylmuramoyl-L-alanyl-D-glutamate(4-)  (intracellular)
   Genes: PPS_4361 or MetaCyc_GH0R_4305_MONOMER

14. LL-2,6-Diaminoheptanedioate 2-epimerase, EC 5.1.1.7
   (2S,6S)-2,6-diaminopimelic acid dizwitterion <-> meso-2,6-diaminopimelic acid dizwitterion  (intracellular)
   Genes: PPS_5082 or MetaCyc_GH0R_5020_MONOMER

15. meso-2,6-diaminoheptanedioate carboxy-lyase (L-lysine-forming), EC 4.1.1.20
   H(+) + meso-2,6-diaminopimelic acid dizwitterion <-> CO(2) + L-lysinium(1+)  (intracellular)
   Genes: PPS_1641 or PPS_5081 or MetaCyc_GH0R_1625_MONOMER or MetaCyc_GH0R_5019_MONOMER

16. 2-Hydroxybutane-1,2,4-tricarboxylate hydro-lyase, EC 4.2.1.114, 4.2.1.36, 4.2.1.79
   H2O + but-1-ene-1,2,4-tricarboxylate <-> (2R)-homocitrate  (intracellular)
   Genes: PPS_1677 or PPS_1918 or PPS_2393

Genes: PPS_3817, MetaCyc_GH0R_3769_MONOMER, PPS_1578, MetaCyc_GH0R_1564_MONOMER, MetaCyc_GH0R_1565_MONOMER, PPS_0664, PPS_1120, MetaCyc_GH0R_658_MONOMER, MetaCyc_GH0R_1106_MONOMER, PPS_4360, MetaCyc_GH0R_4304_MONOMER, PPS_1628, PPS_2174, PPS_2321, PPS_3965, PPS_3980, MetaCyc_GH0R_1612_MONOMER, MetaCyc_GH0R_2146_MONOMER, MetaCyc_GH0R_2293_MONOMER, MetaCyc_GH0R_3917_MONOMER, MetaCyc_GH0R_3932_MONOMER, PPS_4571, MetaCyc_GH0R_4513_MONOMER, PPS_1180, PPS_0368, PPS_1183, PPS_3826, MetaCyc_GH0R_1169_MONOMER, MetaCyc_GH0R_3778_MONOMER, PPS_1175, MetaCyc_GH0R_1161_MONOMER, PPS_5082, MetaCyc_GH0R_5020_MONOMER, PPS_1641, PPS_5081, MetaCyc_GH0R_1625_MONOMER, MetaCyc_GH0R_5019_MONOMER, PPS_4361, MetaCyc_GH0R_4305_MONOMER, PPS_1677, PPS_1918, PPS_2393